Transport, extracellular in an organism or community that the file does not name
Subsystem of NT5019 (franciscozorrilla/melanie_screen_GEMs), a genome-scale metabolic model of an organism or community that the file does not name. It holds 42 reactions and 18 genes.
The model file names no subsystems; reactions are grouped by the subsystem or pathway that their identifiers have in BiGG, VMH, KEGG or MetaCyc, so a group may be only a fragment of its pathway.

reaction | equation | compartment | EC | gene rule | PMID
ACACt2: Acetoacetate transport via proton symport | Acetoacetate [extracellular space] + H+ [extracellular space] ⇌ Acetoacetate [cytosol] + H+ [cytosol] | several | - | - | -
ACALDt: Acetaldehyde reversible transport | Acetaldehyde [extracellular space] ⇌ Acetaldehyde [cytosol] | several | - | none (spontaneous) | -
ACt2r: Acetate reversible transport via proton symport | Acetate [extracellular space] + H+ [extracellular space] ⇌ Acetate [cytosol] + H+ [cytosol] | several | - | - | -
ALAt2r: L alanine reversible transport via proton symport | L-Alanine [extracellular space] + H+ [extracellular space] ⇌ L-Alanine [cytosol] + H+ [cytosol] | several | - | NZ_CP085932_1_2552 or NZ_CP085934_1_15 | -
ALAt4: Alanine-Sodium symporter | L-Alanine [extracellular space] + Sodium [extracellular space] → L-Alanine [cytosol] + Sodium [cytosol] | several | - | NZ_CP085932_1_2552 | -
ARAB_Dt: D arabinose reversible transport | D Arabinose [extracellular space] ⇌ D Arabinose [cytosol] | several | - | - | -
CHLt2: Choline transport via proton symport | Choline [extracellular space] + H+ [extracellular space] ⇌ Choline [cytosol] + H+ [cytosol] | several | - | - | -
CO2t: CO2 transporter via diffusion | CO2 [extracellular space] ⇌ CO2 [cytosol] | several | - | none (spontaneous) | -
DADNt2: Deoxyadenosine transport in via proton symport | Deoxyadenosine [extracellular space] + H+ [extracellular space] → Deoxyadenosine [cytosol] + H+ [cytosol] | several | - | NZ_CP085932_1_2337 | -
DAPabc: M-diaminopimelic acid ABC transport | ATP [cytosol] + H2O [cytosol] + Meso-2,6-Diaminoheptanedioate [extracellular space] → Meso-2,6-Diaminoheptanedioate [cytosol] + ADP [cytosol] + H+ [cytosol] + Phosphate [cytosol] | several | - | - | -
DCYTt2: Deoxycytidine transport in via proton symport | Deoxycytidine [extracellular space] + H+ [extracellular space] → Deoxycytidine [cytosol] + H+ [cytosol] | several | - | NZ_CP085932_1_2337 | -
DGSNt2: Deoxyguanosine transport in via proton symport | Deoxyguanosine [extracellular space] + H+ [extracellular space] → Deoxyguanosine [cytosol] + H+ [cytosol] | several | - | NZ_CP085932_1_2337 | -
DINSt2: Deoxyinosine transport in via proton symport | Deoxyinosine [extracellular space] + H+ [extracellular space] → Deoxyinosine [cytosol] + H+ [cytosol] | several | - | NZ_CP085932_1_2337 | -
D_LACt2: D lactate transport via proton symport | H+ [extracellular space] + D-Lactate [extracellular space] ⇌ H+ [cytosol] + D-Lactate [cytosol] | several | - | NZ_CP085932_1_903 | -
DRIBabc: Deoxyribose transport via ABC system | ATP [cytosol] + H2O [cytosol] + Deoxyribose [extracellular space] → ADP [cytosol] + H+ [cytosol] + Phosphate [cytosol] + Deoxyribose [cytosol] | several | - | NZ_CP085932_1_2809 | -
DURIt2: Deoxyuridine transport in via proton symport | Deoxyuridine [extracellular space] + H+ [extracellular space] → Deoxyuridine [cytosol] + H+ [cytosol] | several | - | NZ_CP085932_1_2337 | -
ETHAt: Ethanolamine transport via diffusion  extracellular | Ethanolamine [extracellular space] ⇌ Ethanolamine [cytosol] | several | - | - | -
FUCt: L-fucose transport via proton symport | L-Fucose [extracellular space] + H+ [extracellular space] ⇌ L-Fucose [cytosol] + H+ [cytosol] | several | - | NZ_CP085932_1_76 | -
GLCt2: D-glucose transport in via proton symport | D-Glucose [extracellular space] + H+ [extracellular space] → D-Glucose [cytosol] + H+ [cytosol] | several | - | NZ_CP085932_1_76 | -
GLYt2r: Glycine reversible transport via proton symport | Glycine [extracellular space] + H+ [extracellular space] ⇌ Glycine [cytosol] + H+ [cytosol] | several | - | NZ_CP085932_1_2552 | -
GSNt2: Guanosine transport in via proton symport | Guanosine [extracellular space] + H+ [extracellular space] → Guanosine [cytosol] + H+ [cytosol] | several | - | NZ_CP085932_1_2337 | -
GUAt2r: Guanine reversible transport via proton symport | Guanine [extracellular space] + H+ [extracellular space] → Guanine [cytosol] + H+ [cytosol] | several | - | NZ_CP085932_1_736 | -
H2Ot: H2O transport via diffusion | H2O [extracellular space] ⇌ H2O [cytosol] | several | - | none (spontaneous) | -
H2St | Hydrogen sulfide [extracellular space] ⇌ Hydrogen sulfide [cytosol] | several | - | none (spontaneous) | -
HXANt2r: Hypoxanthine reversible transport via proton symport | H+ [extracellular space] + Hypoxanthine [extracellular space] → H+ [cytosol] + Hypoxanthine [cytosol] | several | - | NZ_CP085932_1_736 | -
Kt2r: Potassium reversible transport  via proton symport | H+ [extracellular space] + Potassium [extracellular space] → H+ [cytosol] + Potassium [cytosol] | several | - | NZ_CP085932_1_1304 or NZ_CP085932_1_907 | -
LCTSt: Lactose transport via proton symport | H+ [extracellular space] + Lactose [extracellular space] ⇌ H+ [cytosol] + Lactose [cytosol] | several | - | - | -
MELIBt2: Melibiose transport in via symport | H+ [extracellular space] + Melibiose [extracellular space] → H+ [cytosol] + Melibiose [cytosol] | several | - | - | -
NACt: Nicotinic acid transport | Nicotinate [extracellular space] → Nicotinate [cytosol] | several | - | - | -
NAt3_1: Sodium proton antiporter  HNA is 11 | Sodium [cytosol] + H+ [extracellular space] → H+ [cytosol] + Sodium [extracellular space] | several | - | NZ_CP085932_1_1304 or NZ_CP085932_1_1958 or NZ_CP085934_1_32 | -
NH4t: Ammonia reversible transport | Ammonium [extracellular space] ⇌ Ammonium [cytosol] | several | - | NZ_CP085932_1_1015 or NZ_CP085932_1_984 (can also be spontaneous) | -
NMNP: NMN permease | NMN [extracellular space] → NMN [cytosol] | several | - | NZ_CP085932_1_2653 | -
NOt: NO transport (diffusion) | Nitric oxide [extracellular space] ⇌ Nitric oxide [cytosol] | several | - | - | -
O2t: O2 transport  diffusion | O2 [extracellular space] ⇌ O2 [cytosol] | several | - | none (spontaneous) | -
PIt2r: Phosphate reversible transport via symport | H+ [extracellular space] + Phosphate [extracellular space] ⇌ H+ [cytosol] + Phosphate [cytosol] | several | - | NZ_CP085932_1_1566 | -
SERt4: L-serine via sodium symport | Sodium [extracellular space] + L-Serine [extracellular space] → Sodium [cytosol] + L-Serine [cytosol] | several | - | NZ_CP085932_1_1011 | -
SO4t4_2: SO4t4 2 | 2 Sodium [extracellular space] + Sulfate [extracellular space] → 2 Sodium [cytosol] + Sulfate [cytosol] | several | - | NZ_CP085932_1_1246 | -
SPMDt3: Spermidine transport out via proton antiport | Spermidine [cytosol] + H+ [extracellular space] → H+ [cytosol] + Spermidine [extracellular space] | several | - | NZ_CP085932_1_2429 | -
SUCCt2r: Succinate transport via proton symport | H+ [extracellular space] + Succinate [extracellular space] ⇌ H+ [cytosol] + Succinate [cytosol] | several | - | - | -
THRt4: L-threonine  via sodium symport | Sodium [extracellular space] + L-Threonine [extracellular space] → Sodium [cytosol] + L-Threonine [cytosol] | several | - | NZ_CP085932_1_1011 | -
URIt2: Uridine transport in via proton symport | H+ [extracellular space] + Uridine [extracellular space] → H+ [cytosol] + Uridine [cytosol] | several | - | NZ_CP085932_1_2337 | -
XTSNt2: Xanthosine transport in via proton symport | H+ [extracellular space] + Xanthosine [extracellular space] ⇌ H+ [cytosol] + Xanthosine [cytosol] | several | - | NZ_CP085932_1_2337 | -